A KEGG organism pathway
Organism: Lactobacillus helsingborgensis (Prokaryotes > Bacteria > Bacilli > Lactobacillus)
Projected from a reference pathway through KEGG orthologs, so not all of it need apply to this organism.

Reaction sequence 1:
Step 1: alpha-D-Glucose => alpha-D-Glucose 6-phosphate. ATP + alpha-D-Glucose <=> ADP + alpha-D-Glucose 6-phosphate (R01786, EC 2.7.1.2). Catalysed by glucokinase: DLD54_00150.
Step 2: alpha-D-Glucose 6-phosphate <=> D-Fructose 6-phosphate (R13199, EC 5.3.1.9). Catalysed by glucose-6-phosphate isomerase: DLD54_03580.
Step 3: D-Fructose 6-phosphate => D-Fructose 1,6-bisphosphate. ATP + D-Fructose 6-phosphate <=> ADP + D-Fructose 1,6-bisphosphate (R00756, EC 2.7.1.11). Catalysed by 6-phosphofructokinase 1: pfkA (DLD54_04180).
Step 4: D-Fructose 1,6-bisphosphate <=> Glycerone phosphate + D-Glyceraldehyde 3-phosphate (R01068, EC 4.1.2.13). Catalysed by fructose-bisphosphate aldolase, class II: fba (DLD54_05875), DLD54_07770.
Step 5: Glycerone phosphate <=> D-Glyceraldehyde 3-phosphate. D-Glyceraldehyde 3-phosphate <=> Glycerone phosphate (R01015, EC 5.3.1.1). Catalysed by triosephosphate isomerase (TIM): DLD54_03285, DLD54_07765.
Step 6: D-Glyceraldehyde 3-phosphate <=> 3-Phospho-D-glyceroyl phosphate. D-Glyceraldehyde 3-phosphate + Orthophosphate + NAD+ <=> 3-Phospho-D-glyceroyl phosphate + NADH + H+ (R01061, EC 1.2.1.12). Catalysed by glyceraldehyde 3-phosphate dehydrogenase (phosphorylating): gap (DLD54_03275), gap (DLD54_08285).
Step 7: 3-Phospho-D-glyceroyl phosphate <=> 3-Phospho-D-glycerate. ATP + 3-Phospho-D-glycerate <=> ADP + 3-Phospho-D-glyceroyl phosphate (R01512, EC 2.7.2.3). Catalysed by phosphoglycerate kinase: pgk (DLD54_03280).
Step 8: 3-Phospho-D-glycerate <=> 2-Phospho-D-glycerate. 2-Phospho-D-glycerate <=> 3-Phospho-D-glycerate (R01518, EC 5.4.2.11). Catalysed by 2,3-bisphosphoglycerate-dependent phosphoglycerate mutase: DLD54_06490, DLD54_07605.
Step 9: 2-Phospho-D-glycerate <=> Phosphoenolpyruvate. 2-Phospho-D-glycerate <=> Phosphoenolpyruvate + H2O (R00658, EC 4.2.1.11). Catalysed by enolase 1/2/3: DLD54_05010.
Step 10: Phosphoenolpyruvate => Pyruvate. ATP + Pyruvate <=> ADP + Phosphoenolpyruvate (R00200, EC 2.7.1.40). Catalysed by pyruvate kinase: pyk (DLD54_04185).

Reaction sequence 2:
Step 1: beta-D-Glucose 6-phosphate => D-Glucono-1,5-lactone 6-phosphate. beta-D-Glucose 6-phosphate + NADP+ <=> D-Glucono-1,5-lactone 6-phosphate + NADPH + H+ (R02736, EC 1.1.1.363, 1.1.1.49). Catalysed by glucose-6-phosphate 1-dehydrogenase: DLD54_06145. Alternatively: beta-D-Glucose 6-phosphate + NAD+ <=> D-Glucono-1,5-lactone 6-phosphate + NADH + H+ (R10907, EC 1.1.1.363). Catalysed by glucose-6-phosphate 1-dehydrogenase: DLD54_06145.
Step 2: D-Glucono-1,5-lactone 6-phosphate => 6-Phospho-D-gluconate. D-Glucono-1,5-lactone 6-phosphate + H2O <=> 6-Phospho-D-gluconate (R02035, EC 3.1.1.31). Catalysed by 6-phosphogluconolactonase: DLD54_03025.
Step 3: 6-Phospho-D-gluconate => D-Ribulose 5-phosphate. 6-Phospho-D-gluconate + NADP+ <=> D-Ribulose 5-phosphate + CO2 + NADPH + H+ (R01528, EC 1.1.1.44). Catalysed by 6-phosphogluconate dehydrogenase: DLD54_08725. Alternatively: 6-Phospho-D-gluconate + NAD+ <=> D-Ribulose 5-phosphate + CO2 + NADH + H+ (R10221, EC 1.1.1.343). Catalysed by 6-phosphogluconate dehydrogenase: DLD54_08725.

Reaction sequence 3 (genes listed for only part of it):
Step 1: D-Fructose 6-phosphate + D-Glyceraldehyde 3-phosphate <=> D-Erythrose 4-phosphate + D-Xylulose 5-phosphate (R01067, EC 2.2.1.1). Catalysed by transketolase: tkt (DLD54_07025), DLD54_08180, DLD54_08185, tkt (DLD54_08525).
Step 2: D-Erythrose 4-phosphate + D-Fructose 6-phosphate <=> Sedoheptulose 7-phosphate + D-Glyceraldehyde 3-phosphate. Sedoheptulose 7-phosphate + D-Glyceraldehyde 3-phosphate <=> D-Erythrose 4-phosphate + D-Fructose 6-phosphate (R08575, EC 2.2.1.2). Catalysed by transaldolase: DLD54_08105.
Step 3: Sedoheptulose 7-phosphate + D-Glyceraldehyde 3-phosphate <=> D-Ribose 5-phosphate + D-Xylulose 5-phosphate (R01641, EC 2.2.1.1). Catalysed by transketolase: tkt, DLD54_08180, DLD54_08185.
Step 4: D-Xylulose 5-phosphate <=> D-Ribulose 5-phosphate. D-Ribulose 5-phosphate <=> D-Xylulose 5-phosphate (R01529, EC 5.1.3.1). Catalysed by ribulose-phosphate 3-epimerase: rpe (DLD54_03660), rpe (DLD54_05380).
Step 5: D-Ribulose 5-phosphate <=> D-Ribose 5-phosphate. Reaction R01056. No gene is listed for this step.

Reaction sequence 4:
Step 1: Acetyl-CoA <=> Acetyl phosphate. Acetyl-CoA + Orthophosphate <=> CoA + Acetyl phosphate (R00230, EC 2.3.1.8). Catalysed by phosphate acetyltransferase: pta (DLD54_03330).
Step 2: Acetyl phosphate <=> Acetate. ATP + Acetate <=> ADP + Acetyl phosphate (R00315, EC 2.7.2.1). Catalysed by acetate kinase: DLD54_03515.

Reaction sequence 5 (genes listed for only part of it):
Step 1: D-Gluconic acid => 2-Dehydro-3-deoxy-D-gluconate. Reaction R01538. No gene is listed for this step.
Step 2: 2-Dehydro-3-deoxy-D-gluconate => 2-Dehydro-3-deoxy-6-phospho-D-gluconate. ATP + 2-Dehydro-3-deoxy-D-gluconate <=> ADP + 2-Dehydro-3-deoxy-6-phospho-D-gluconate (R01541, EC 2.7.1.45). Catalysed by 2-dehydro-3-deoxygluconokinase: DLD54_08355.
Step 3: 2-Dehydro-3-deoxy-6-phospho-D-gluconate <=> D-Glyceraldehyde 3-phosphate + Pyruvate (R05605, EC 4.1.2.14). Catalysed by 2-dehydro-3-deoxyphosphogluconate aldolase / (4S)-4-hydroxy-2-oxoglutarate aldolase: DLD54_08360.
Step 4: D-Glyceraldehyde 3-phosphate <=> 3-Phospho-D-glyceroyl phosphate. Reaction R01061 (gap), as in step 6 of reaction sequence 1.
Step 5: 3-Phospho-D-glyceroyl phosphate <=> 3-Phospho-D-glycerate. Reaction R01512 (pgk), as in step 7 of reaction sequence 1.

Further reactions:
- Fumarate <=> (S)-Malate. (S)-Malate <=> Fumarate + H2O (R01082, EC 4.2.1.2). Catalysed by fumarate hydratase, class II: DLD54_04815.
- Crotonoyl-CoA <=> (S)-3-Hydroxybutanoyl-CoA. (S)-3-Hydroxybutanoyl-CoA <=> Crotonoyl-CoA + H2O (R03026, EC 4.2.1.150). Catalysed by short-chain-enoyl-CoA hydratase: DLD54_00515.
- Acetoacetyl-CoA <=> Acetyl-CoA. 2 Acetyl-CoA <=> CoA + Acetoacetyl-CoA (R00238, EC 2.3.1.9). Catalysed by acetyl-CoA C-acetyltransferase: DLD54_02905.
- (R)-3-Hydroxybutanoyl-CoA <=> Crotonoyl-CoA. (R)-3-Hydroxybutanoyl-CoA <=> Crotonoyl-CoA + H2O (R03027, EC 4.2.1.55). Catalysed by 3-hydroxybutyryl-CoA dehydratase: DLD54_00525.
- D-Erythrose 4-phosphate + Glycerone phosphate => Sedoheptulose 1,7-bisphosphate. Sedoheptulose 1,7-bisphosphate <=> Glycerone phosphate + D-Erythrose 4-phosphate (R01829, EC 4.1.2.13). Catalysed by fructose-bisphosphate aldolase, class II: fba, DLD54_07770.
- Hydroxypyruvate => D-Glycerate. D-Glycerate + NAD+ <=> Hydroxypyruvate + NADH + H+ (R01388, EC 1.1.1.29). Catalysed by glycerate dehydrogenase: DLD54_01990.
- Formate + Tetrahydrofolate => 10-Formyltetrahydrofolate. Tetrahydrofolate + Formate + ATP <=> ADP + Orthophosphate + 10-Formyltetrahydrofolate (R00943, EC 6.3.4.3). Catalysed by formate--tetrahydrofolate ligase: DLD54_04415.
- 10-Formyltetrahydrofolate => 5,10-Methenyltetrahydrofolate. 5,10-Methenyltetrahydrofolate + H2O <=> 10-Formyltetrahydrofolate + H+ (R01655, EC 3.5.4.9). Catalysed by methylenetetrahydrofolate dehydrogenase (NADP+) / methenyltetrahydrofolate cyclohydrolase: DLD54_05460.
- 5,10-Methenyltetrahydrofolate => 5,10-Methylenetetrahydrofolate. 5,10-Methylenetetrahydrofolate + NADP+ <=> 5,10-Methenyltetrahydrofolate + NADPH (R01220, EC 1.5.1.5). Catalysed by methylenetetrahydrofolate dehydrogenase (NADP+) / methenyltetrahydrofolate cyclohydrolase: DLD54_05460.
- D-arabino-Hex-3-ulose 6-phosphate <=> D-Fructose 6-phosphate (R05339, EC 5.3.1.27). Catalysed by 6-phospho-3-hexuloisomerase: DLD54_03665.
- 3-Phospho-D-glycerate => 3-Phosphonooxypyruvate. 3-Phospho-D-glycerate + NAD+ <=> 3-Phosphonooxypyruvate + NADH + H+ (R01513, EC 1.1.1.95). Catalysed by D-3-phosphoglycerate dehydrogenase / 2-oxoglutarate reductase: DLD54_01500.
- D-Ribose 5-phosphate <=> 5-Phospho-alpha-D-ribose 1-diphosphate. ATP + D-Ribose 5-phosphate <=> AMP + 5-Phospho-alpha-D-ribose 1-diphosphate (R01049, EC 2.7.6.1). Catalysed by ribose-phosphate pyrophosphokinase: DLD54_00935, DLD54_07105.
- alpha-D-Glucose 6-phosphate <=> beta-D-Fructose 6-phosphate (R02740, EC 5.3.1.9). Catalysed by glucose-6-phosphate isomerase: DLD54_03580.

This pathway is Carbon metabolism - Lactobacillus helsingborgensis.
KEGG pathway lhs01200
Class: Pathway map

Carbon metabolism is the most basic aspect of life. This map presents an overall view of central carbon metabolism, where the number of carbons is shown for each compound denoted by a circle, excluding a cofactor (CoA, CoM, THF, or THMPT) that is replaced by an asterisk. The map contains carbon utilization pathways of glycolysis (map00010), pentose phosphate pathway (map00030), and citrate cycle (map00020), and six known carbon fixation pathways (map00710 and map00720) as well as some pathways of methane metabolism (map00680). The six carbon fixation pathways are: (1) reductive pentose phosphate cycle (Calvin cycle) in plants and cyanobacteria that perform oxygenic photosynthesis, (2) reductive citrate cycle in photosynthetic green sulfur bacteria and some chemolithoautotrophs, (3) 3-hydroxypropionate bi-cycle in photosynthetic green nonsulfur bacteria, two variants of 4-hydroxybutyrate pathways in Crenarchaeota called (4) hydroxypropionate-hydroxybutyrate cycle and (5) dicarboxylate-hydroxybutyrate cycle, and (6) reductive acetyl-CoA pathway in methanogenic bacteria.

Modules complete in this genome:
- Glycolysis, core module involving three-carbon compounds (M00002)
- PRPP biosynthesis, ribose-5P => PRPP (M00005)
- Pentose phosphate pathway, oxidative phase, glucose-6P => ribulose-5P (M00006)
- Glycolysis (Embden-Meyerhof pathway), glucose => pyruvate (M00001)
- Pentose phosphate pathway, non-oxidative phase, fructose-6P => ribose-5P (M00007)
- Phosphate acetyltransferase-acetate kinase pathway, acetyl-CoA => acetate (M00579)
